One subsystem of BiGGr 562_46724, a genome-scale metabolic model of Escherichia coli (genome 562.46724): 4 reactions and 6 genes.
The model file names no subsystems; reactions are grouped by the subsystem or pathway that their identifiers have in BiGG, VMH, KEGG or MetaCyc, so a group may be only a fragment of its pathway.

- L-glutamine + H2O => L-glutamate(1-) + ammonium in the periplasm. glutaminase (EC 1.4.1.13, 1.4.7.1, 3.5.1.2), encoded by DOCAPOMN_00854.
- L-glutamate(1-) + hydron => gamma-aminobutyric acid + CO2 in the cytosol. Glutamate Decarboxylase (EC 4.1.1.15), encoded by DOCAPOMN_00284 or DOCAPOMN_02697.
- 2-oxoglutarate(2-) + L-glutamine + hydron + NADPH(4-) => 2 L-glutamate(1-) + NADP(3-) in the cytosol. glutamate synthase (NADPH) (EC 1.4.1.13), encoded by DOCAPOMN_00602 and DOCAPOMN_00603.
- ATP(4-) + L-glutamate(1-) + ammonium => ADP(3-) + L-glutamine + hydron + phosphate in the cytosol. glutamine synthetase (EC 6.3.1.2), encoded by DOCAPOMN_05229.

Genes: DOCAPOMN_00284, DOCAPOMN_02697, DOCAPOMN_00854, DOCAPOMN_00602, DOCAPOMN_00603, DOCAPOMN_05229

Subsystem: Glutamate metabolism